Pathway: Glyoxylate and dicarboxylate metabolism - Clostridium perfringens SM101
KEGG pathway cpr00630
Organism: Clostridium perfringens SM101 (Prokaryotes > Bacteria > Clostridia > Clostridium)
Derived from the reference map by orthology, which does not show that the pathway is active here.
Class: Metabolism > Carbohydrate metabolism

[Reactions]
  Acetyl-CoA => Acetoacetyl-CoA. 2 Acetyl-CoA <=> CoA + Acetoacetyl-CoA (R00238, EC 2.3.1.9). Catalysed by acetyl-CoA C-acetyltransferase: CPR_2170.
  Glycine => L-Serine. 5,10-Methylenetetrahydrofolate + Glycine + H2O <=> Tetrahydrofolate + L-Serine (R00945, EC 2.1.2.1). Catalysed by glycine hydroxymethyltransferase: glyA (CPR_1895).
  L-Glutamate => L-Glutamine. ATP + L-Glutamate + Ammonia <=> ADP + Orthophosphate + L-Glutamine (R00253, EC 6.3.1.2). Catalysed by glutamine synthetase: CPR_2573.
  D-Glycerate => 2-Phospho-D-glycerate. D-Glycerate + ATP <=> 2-Phospho-D-glycerate + ADP (R08572, EC 2.7.1.165). Catalysed by glycerate 2-kinase: glxK (CPR_0846).
  4-Hydroxy-2-oxoglutarate <=> Pyruvate + Glyoxylate (R00470, EC 4.1.3.42). Catalysed by 2-dehydro-3-deoxyphosphogluconate aldolase / (4S)-4-hydroxy-2-oxoglutarate aldolase: CPR_0393.
  Ethylene glycol <=> Glycolaldehyde. Ethylene glycol + NAD+ <=> Glycolaldehyde + NADH + H+ (R01781, EC 1.1.1.77). Catalysed by lactaldehyde reductase: fucO (CPR_0927).
